Automatically generated from KEGG database (sysbiomics/Limosilactobacillus_reuteri_KUB_AC5-GSMM): Steroid hormone biosynthesis
Organism: an organism or community that the file does not name
4 reactions and 1 gene.

1. Cortolone:NAD+ oxidoreductase (R04831), EC 1.1.1.53
   NADH + H+ + Tetrahydrocortisone → NAD+ + Cortolone  (system)
   Genes: LAR_1548
   Note: Included by getKEGGModelForOrganism (without HMMs)

2. Cortol:NAD+ oxidoreductase (R04834), EC 1.1.1.53
   NADH + H+ + Urocortisol → NAD+ + Cortol  (system)
   Genes: LAR_1548
   Note: Included by getKEGGModelForOrganism (without HMMs)

3. 3alpha,20alpha,21-Trihydroxy-5beta-pregnane-11-one:NAD+ oxidoreductase (R04844), EC 1.1.1.53
   NADH + H+ + 3alpha,21-Dihydroxy-5beta-pregnane-11,20-dione → NAD+ + 3alpha,20alpha,21-Trihydroxy-5beta-pregnan-11-one  (system)
   Genes: LAR_1548
   Note: Included by getKEGGModelForOrganism (without HMMs)

4. Pregnanediol:NAD+ oxidoreductase (R04847), EC 1.1.1.53
   NAD+ + Pregnanediol ⇌ NADH + H+ + Pregnanolone  (system)
   Genes: LAR_1548
   Note: Included by getKEGGModelForOrganism (without HMMs)